A KEGG organism pathway
Organism: Streptococcus intermedius C270 (Prokaryotes > Bacteria > Bacilli > Streptococcus)
Genes are placed on KEGG's reference pathway by orthology. The organism may not use every step.

## Genes
- nanA (SII_0015): neuraminidase [K01186; EC 3.2.1.18]
- lacZ (SII_0432): beta-galactosidase [K01190; EC 3.2.1.23]
- SII_1088: putative hydrolase protein [K12373; EC 3.2.1.52]
- SII_1090: putative hydrolase protein [K01191; EC 3.2.1.24]

The pathway described above: Other glycan degradation - Streptococcus intermedius C270
KEGG pathway siu00511
Class: Metabolism > Glycan biosynthesis and metabolism
